# Naphthalene degradation - Burkholderia sp. KJ006
KEGG pathway buk00626
Organism: Burkholderia sp. KJ006 (Prokaryotes > Bacteria > Betaproteobacteria > Burkholderia)
Projected from a reference pathway through KEGG orthologs, so not all of it need apply to this organism.
Class: Metabolism > Xenobiotics biodegradation and metabolism

Reactions:
1-Hydroxymethylnaphthalene => 1-Naphthaldehyde. 1-Hydroxymethylnaphthalene + NAD+ <=> 1-Naphthaldehyde + NADH + H+ (R06917, EC 1.1.1.1). Catalysed by alcohol dehydrogenase: MYA_1563; S-(hydroxymethyl)glutathione dehydrogenase / alcohol dehydrogenase: MYA_5857; alcohol dehydrogenase, propanol-preferring: MYA_5698, MYA_4222.
(2-Naphthyl)methanol => 2-Naphthaldehyde. (2-Naphthyl)methanol + NAD+ <=> 2-Naphthaldehyde + NADH + H+ (R06927, EC 1.1.1.1). Catalysed by alcohol dehydrogenase: MYA_1563; S-(hydroxymethyl)glutathione dehydrogenase / alcohol dehydrogenase: MYA_5857; alcohol dehydrogenase, propanol-preferring: MYA_5698, MYA_4222.
